Path2Models BMID000000140741: Xylene degradation
Organism: Dehalococcoides sp. (strain CBDB1)
3 reactions.
The model assigns no subsystems; reactions are grouped by the KEGG pathway of their KEGG reaction, so a group may be only a fragment of its pathway. Arrows are two-way because the pipeline did not curate directions.

1. acetaldehyde:NAD+ oxidoreductase (CoA-acetylating) (MNXR353_i), EC 1.2.1.10
   H(+) + NADH(2-) + acetyl-CoA(4-) ⇌ CoA + acetaldehyde + NAD(+)  (intracellular)

2. R05297 (MNXR55808_i), EC 4.2.1.132, 4.2.1.80
   2-Hydroxy-cis-hex-2,4-dienoate + H2O ⇌ 4-hydroxy-2-oxohexanoate  (intracellular)

3. R05298 (MNXR2998_i), EC 4.1.3.-, 4.1.3.39
   pyruvate + propanal ⇌ 4-hydroxy-2-oxohexanoate  (intracellular)